Path2Models BMID000000141512: Galactose metabolism
Organism: Sphingopyxis alaskensis (strain DSM 13593 / LMG 18877 / RB2256)
14 reactions and 17 genes.
The model assigns no subsystems; reactions are grouped by the KEGG pathway of their KEGG reaction, so a group may be only a fragment of its pathway. Arrows are two-way because the pipeline did not curate directions.

1. ATP:alpha-D-glucose 6-phosphotransferase, EC 2.7.1.1, 2.7.1.2
   H(+) + alpha-D-glucose 6-phosphate(2-) + ADP ⇌ ATP + alpha-D-glucose  (intracellular)
   Genes: Sala_1110

2. Lactose galactohydrolase, EC 3.2.1.108, 3.2.1.23
   H2O + lactose ⇌ D-galactopyranose + alpha-D-glucose  (intracellular)
   Genes: Sala_1017

3. alpha-D-Glucose 6-phosphate phosphohydrolase, EC 3.1.3.9
   H2O + alpha-D-glucose 6-phosphate(2-) ⇌ phosphate + alpha-D-glucose  (intracellular)
   Genes: Sala_1110

4. D-Galactose:NAD+ 1-oxidoreductase, EC 1.1.1.48
   H(+) + NADH(2-) + D-galactono-1,4-lactone ⇌ NAD(+) + D-galactopyranose  (intracellular)
   Genes: Sala_0745

5. D-Galactose:NADP+ 1-oxidoreductase, EC 1.1.1.120, 1.1.1.48
   H(+) + D-galactono-1,4-lactone + NADPH ⇌ NADP(+) + D-galactopyranose  (intracellular)
   Genes: Sala_0745

6. Galactan galactohydrolase, EC 3.2.1.23
   H2O + galactan ⇌ galactan + D-galactopyranose  (intracellular)
   Genes: Sala_1017

7. UTP:alpha-D-glucose-1-phosphate uridylyltransferase, EC 2.7.7.9
   H(+) + diphosphate(3-) + UDP-D-glucose(2-) ⇌ H(+) + UTP (3-) + alpha-D-glucose 1-phosphate(2-)  (intracellular)
   Genes: Sala_0236 or MetaCyc_GHHY_236_MONOMER

8. UDP-glucose:alpha-D-galactose-1-phosphate uridylyltransferase, EC 2.7.7.12
   alpha-D-galactose 1-phosphate(2-) + UDP-D-glucose(2-) ⇌ alpha-D-glucose 1-phosphate(2-) + UDP-alpha-D-galactose  (intracellular)

9. alpha-D-Glucose 1-phosphate 1,6-phosphomutase, EC 5.4.2.10, 5.4.2.2, 5.4.2.5, 5.4.2.6, 5.4.2.8
   alpha-D-glucose 6-phosphate(2-) ⇌ alpha-D-glucose 1-phosphate(2-)  (intracellular)

10. UDP-glucose 4-epimerase, EC 5.1.3.2
   UDP-D-glucose(2-) ⇌ UDP-alpha-D-galactose  (intracellular)
   Genes: Sala_1559 or MetaCyc_GHHY_1577_MONOMER

11. 2-dehydro-3-deoxy-D-galactonate-6-phosphate D-glyceraldehyde-3-phosphate-lyase (pyruvate-forming), EC 4.1.2.21
   pyruvate + D-glyceraldehyde 3-phosphate ⇌ 6-phosphonato-2-dehydro-3-deoxy-D-galactate(3-)  (intracellular)
   Genes: Sala_0744 or MetaCyc_GHHY_745_MONOMER

12. ATP:2-dehydro-3-deoxy-galactonokinase, EC 2.7.1.58
   H(+) + ADP + 6-phosphonato-2-dehydro-3-deoxy-D-galactate(3-) ⇌ 2-dehydro-3-deoxy-D-galactonate + ATP  (intracellular)
   Genes: Sala_0743 or MetaCyc_GHHY_744_MONOMER

13. D-Galactonate hydro-lyase, EC 4.2.1.6
   D-galactonate ⇌ 2-dehydro-3-deoxy-D-galactonate + H2O  (intracellular)
   Genes: Sala_0742 or Sala_1443 or MetaCyc_GHHY_743_MONOMER

14. sucrose glucohydrolase, EC 3.2.1.10, 3.2.1.20, 3.2.1.26, 3.2.1.48
   sucrose + H2O ⇌ beta-D-fructofuranose + D-glucopyranose  (intracellular)
   Genes: Sala_0184 or Sala_0185 or Sala_1663

Genes: Sala_1110, Sala_0236, MetaCyc_GHHY_236_MONOMER, Sala_0744, MetaCyc_GHHY_745_MONOMER, Sala_0184, Sala_0185, Sala_1663, Sala_1017, Sala_1559, MetaCyc_GHHY_1577_MONOMER, Sala_0743, MetaCyc_GHHY_744_MONOMER, Sala_0742, Sala_1443, MetaCyc_GHHY_743_MONOMER, Sala_0745